Starch and sucrose metabolism in Clostridium saccharobutylicum DSM 13864
Subsystem of KBase model GCF_000473995.1, a genome-scale metabolic model of Clostridium saccharobutylicum DSM 13864. It holds 8 reactions and 7 genes.
The model file names no subsystems; reactions are grouped by the subsystem or pathway that their identifiers have in BiGG, VMH, KEGG or MetaCyc, so a group may be only a fragment of its pathway.

- ATP + Glucose-1-phosphate <-> PPi + ADPglucose in the cytosol. ATP:alpha-D-glucose-1-phosphate adenylyltransferase (EC 2.7.7.27), encoded by glgD [CLSA_RS21045] and CLSA_RS21050.
- H2O + CELB -> 2 beta-D-Glucose in the cytosol. cellobiose glucohydrolase (EC 3.2.1.21), encoded by CLSA_RS19925 and CLSA_RS04825.
- Maltose + Amylotriose <-> D-Glucose + Maltotetraose in the cytosol. Amylomaltase (maltotriose) (EC 2.4.1.25, 2.4.1.8, 3.2.1.20), encoded by malQ [CLSA_RS05485].
- Maltose + Maltotetraose <-> D-Glucose + Maltopentaose in the cytosol. Amylomaltase (maltotetraose) (EC 2.4.1.25, 2.4.1.8, 3.2.1.20), encoded by malQ [CLSA_RS05485].
- Maltose + Maltopentaose <-> D-Glucose + Maltohexaose in the cytosol. Amylomaltase (maltopentaose) (EC 2.4.1.25, 2.4.1.8, 3.2.1.20), encoded by malQ [CLSA_RS05485].
- H2O + 6-Phosphosucrose <-> D-glucose-6-phosphate + D-Fructose in the cytosol. Sucrose 6-phosphate fructohydrolase (EC 3.2.1.26), encoded by CLSA_RS22025.
- H2O + maltose-6-phosphate -> D-Glucose + D-glucose-6-phosphate in the cytosol. Maltose-6'-phosphate 6-phosphoglucohydrolase (EC 3.2.1.122), encoded by CLSA_RS20005.
- H2O + CELB -> 2 D-Glucose in the cytosol. cellobiose glucohydrolase (EC 3.2.1.21, 3.2.1.74), encoded by CLSA_RS19925 and CLSA_RS04825.